A KEGG organism pathway
Organism: Desulfovibrio sp. 86 (Prokaryotes > Bacteria > Thermodesulfobacteriota > Desulfovibrio)
Derived from the reference map by orthology, which does not show that the pathway is active here.
Only part of this genome's gene assignments is listed here.

[Reaction sequence 1]
1) Tetrahydrofolate <=> 5,10-Methylenetetrahydrofolate. 5,10-Methylenetetrahydrofolate + Glycine + H2O <=> Tetrahydrofolate + L-Serine (R00945, EC 2.1.2.1). Catalysed by glycine hydroxymethyltransferase: glyA (DESU86_2840).
2) 5,10-Methylenetetrahydrofolate <=> 5,10-Methenyltetrahydrofolate. 5,10-Methylenetetrahydrofolate + NADP+ <=> 5,10-Methenyltetrahydrofolate + NADPH (R01220, EC 1.5.1.5). Catalysed by methylenetetrahydrofolate dehydrogenase (NADP+) / methenyltetrahydrofolate cyclohydrolase: folD (DESU86_0128), folD (DESU86_1339).
3) 5,10-Methenyltetrahydrofolate <=> 10-Formyltetrahydrofolate. 5,10-Methenyltetrahydrofolate + H2O <=> 10-Formyltetrahydrofolate + H+ (R01655, EC 3.5.4.9). Catalysed by methylenetetrahydrofolate dehydrogenase (NADP+) / methenyltetrahydrofolate cyclohydrolase: folD.
4) 10-Formyltetrahydrofolate <=> Tetrahydrofolate. Tetrahydrofolate + Formate + ATP <=> ADP + Orthophosphate + 10-Formyltetrahydrofolate (R00943, EC 6.3.4.3). Catalysed by formate--tetrahydrofolate ligase: fhs (DESU86_0086), fhs (DESU86_0129).

[Reaction sequence 2 (genes listed for only part of it)]
1) L-Methionine => S-Adenosyl-L-methionine. Orthophosphate + Diphosphate + S-Adenosyl-L-methionine <=> ATP + L-Methionine + H2O (R00177, EC 2.5.1.6). Catalysed by S-adenosylmethionine synthetase: metK (DESU86_1532).
2) S-Adenosyl-L-methionine => S-Adenosyl-L-homocysteine. Reaction R04858.
3) S-Adenosyl-L-homocysteine => L-Homocysteine. S-Adenosyl-L-homocysteine + H2O <=> Adenosine + L-Homocysteine (R00192, EC 3.13.2.1). Catalysed by adenosylhomocysteinase: ahcY (DESU86_1593).
4) L-Serine + L-Homocysteine => L-Cystathionine. Reaction R01290.

[Further reactions]
Tetrahydrofolate <=> 5,10-Methylenetetrahydrofolate. [Protein]-S8-aminomethyldihydrolipoyllysine + Tetrahydrofolate <=> Dihydrolipoylprotein + 5,10-Methylenetetrahydrofolate + Ammonia (R04125, EC 2.1.2.10). Catalysed by glycine cleavage system T protein (aminomethyltransferase): gcvT (DESU86_2521).
5,10-Methylenetetrahydrofolate => 5-Methyltetrahydrofolate. 5-Methyltetrahydrofolate + NAD+ <=> 5,10-Methylenetetrahydrofolate + NADH + H+ (R07168, EC 1.5.1.54). Catalysed by methylenetetrahydrofolate reductase (NADH): metF (DESU86_1097).
5,10-Methenyltetrahydrofolate => Folinic acid. Folinic acid <=> 5,10-Methenyltetrahydrofolate + H2O (R02300, EC 2.1.2.10). Catalysed by glycine cleavage system T protein (aminomethyltransferase): gcvT.
5,10-Methenyltetrahydrofolate => Tetrahydrofolate. 5'-Phosphoribosylglycinamide + 5,10-Methenyltetrahydrofolate + H2O <=> 5'-Phosphoribosyl-N-formylglycinamide + Tetrahydrofolate (R04326, EC 2.1.2.2). Catalysed by phosphoribosylglycinamide formyltransferase 1: purN (DESU86_1327).
10-Formyltetrahydrofolate <=> Tetrahydrofolate. 10-Formyltetrahydrofolate + 5'-Phosphoribosylglycinamide <=> Tetrahydrofolate + 5'-Phosphoribosyl-N-formylglycinamide (R04325, EC 2.1.2.2). Catalysed by phosphoribosylglycinamide formyltransferase 1: purN.

[Other genes on the map]
gcvH (DESU86_2522): glycine cleavage system H protein [K02437]
gcvH (DESU86_2671): glycine cleavage system H protein [K02437]

Name of this pathway: One carbon pool by folate - Desulfovibrio sp. 86
KEGG pathway delf00670
Class: Metabolism > Metabolism of cofactors and vitamins

[Modules complete in this genome]
C1-unit interconversion, prokaryotes (M00140)
